Terpenoid backbone biosynthesis in Curtobacterium sp. Leaf154
Subsystem of Curtobacterium sp. Leaf154 (dtriadis/ModelSEEDpy), a genome-scale metabolic model of Curtobacterium sp. Leaf154. It holds 17 reactions and 14 genes.
The model file names no subsystems; reactions are grouped by the subsystem or pathway that their identifiers have in BiGG, VMH, KEGG or MetaCyc, so a group may be only a fragment of its pathway.

1. 1-Deoxy-D-xylulose-5-phosphate isomeroreductase, EC 1.1.1.267
   NADP + 2-C-methyl-D-erythritol4-phosphate <=> NADPH + H+ + 1-deoxy-D-xylulose5-phosphate  (cytosol)
   Genes: ASF75_RS03595

2. (R)-Mevalonate:NADP+ oxidoreductase (CoA acylating), EC 1.1.1.34
   2 NADPH + 2 H+ + HMG-CoA => 2 NADP + CoA + Mevalonic acid  (cytosol)
   Genes: ASF75_RS07185

3. ATP:(R)-mevalonate 5-phosphotransferase, EC 2.7.1.36
   ATP + Mevalonic acid => ADP + H+ + 5-phosphomevalonate  (cytosol)
   Genes: ASF75_RS07170

4. ATP:(R)-5-phosphomevalonate phosphotransferase, EC 2.7.4.2
   ATP + H+ + 5-phosphomevalonate => ADP + 5-diphosphomevalonate  (cytosol)
   Genes: ASF75_RS07180

5. ATP:(R)-5-diphosphomevalonate carboxy-lyase (adding ATP; isopentenyl-diphosphate-forming), EC 4.1.1.33
   ATP + 5-diphosphomevalonate => ADP + Phosphate + CO2 + Isopentenyldiphosphate  (cytosol)
   Genes: ASF75_RS07175

6. trans,trans-Farnesyl-diphosphate:isopentenyl-diphosphate farnesyltranstransferase, EC 2.5.1.29
   Isopentenyldiphosphate + Farnesyldiphosphate => PPi + H+ + Geranylgeranyl diphosphate  (cytosol)
   Genes: ASF75_RS00555 or ASF75_RS06025

7. Isopentenyl-diphosphate delta3-delta2-isomerase, EC 5.3.3.2
   Isopentenyldiphosphate <=> DMAPP  (cytosol)
   Genes: ASF75_RS06030

8. Dimethylallyl-diphosphate:isopentenyl-diphosphate, EC 2.5.1.1
   Isopentenyldiphosphate + DMAPP => PPi + H+ + Geranyldiphosphate  (cytosol)

9. geranyl-diphosphate:isopentenyl-diphosphate transtransferase (adding 7 isopentenyl units), EC 2.5.1.84
   7 Isopentenyldiphosphate + Geranyldiphosphate => 7 PPi + 7 H+ + Solanesyl diphosphate  (cytosol)
   Genes: ASF75_RS08980

10. Z-farnesyl diphosphate synthase, EC 2.5.1.68
   Isopentenyldiphosphate + Geranyldiphosphate => PPi + H+ + (2Z,6E)-Farnesyl diphosphate  (cytosol)
   Genes: ASF75_RS15560

11. (2Z,6E)-farnesyl-diphosphate:isopentenyl-diphosphate farnesylcistransferase (adding 7 isopentenyl units), EC 2.5.1.86
   7 Isopentenyldiphosphate + (2Z,6E)-Farnesyl diphosphate => 7 PPi + 7 H+ + (2Z,6Z,10Z,14Z,18Z,22Z,26Z,30Z,34E)-Decaprenyl diphosphate  (cytosol)
   Genes: ASF75_RS00910

12. Geranyl-diphosphate:isopentenyl-diphosphate geranyltrans-transferase, EC 2.5.1.10
   Isopentenyldiphosphate + Geranyldiphosphate => PPi + H+ + Farnesyldiphosphate  (cytosol)

13. (2E,6E)-farnesyl-diphosphate:isopentenyl-diphosphate cistransferase (adding 8 isopentenyl units), EC 2.5.1.31
   7 Isopentenyldiphosphate + trans,trans,cis-Geranylgeranyl diphosphate => 7 PPi + 7 H+ + Bactoprenyl diphosphate  (cytosol)

14. ATP:4-(Cytidine 5'-diphospho)-2-C-methyl-D-erythritol 2-phosphotransferase, EC 2.7.1.148
   ATP + 4--cytidine5-diphospho-2-C-methyl-D-erythritol => ADP + H+ + 2-phospho-4--cytidine5-diphospho-2-C-methyl-D-erythritol  (cytosol)
   Genes: ASF75_RS07460

15. 2-Phospho-4-(cytidine 5'-diphospho)-2-C-methyl-D-erythritol CMP-lyase (cyclizing), EC 4.6.1.12
   2-phospho-4--cytidine5-diphospho-2-C-methyl-D-erythritol <=> CMP + 2-C-methyl-D-erythritol2-4-cyclodiphosphate  (cytosol)
   Genes: ASF75_RS12285

16. 1-hydroxy-2-methyl-2-(E)-butenyl 4-diphosphate reductase (dmpp), EC 1.17.1.2
   NADH + H+ + 1-Hydroxy-2-methyl-2-butenyl 4-diphosphate => H2O + NAD + DMAPP  (cytosol)
   Genes: ASF75_RS15600

17. isopentenyl-diphosphate:NAD(P)+ oxidoreductase, EC 1.17.1.2
   NADPH + H+ + 1-Hydroxy-2-methyl-2-butenyl 4-diphosphate => H2O + NADP + Isopentenyldiphosphate  (cytosol)
   Genes: ASF75_RS15600